Organism: Mus musculus
Category: Metabolic
Propagated by homology from PW016448

Description:
Phosphatidylethanolamines (PE) are a class of phospholipids that incorporate a phosphoric acid headgroup into a diacylglycerol backbone. They are the second most abundant phospholipid in eukaryotic cell membranes, and contrary to phosphatidylcholine, it is concentrated with phosphatidylserine in the cell membrane's inner leaflet. In the visualization, all enzymes that are dark green in colour are membrane-localized. The first pathway synthesizes phosphatidylethanolamine from ethanolamine via the Kennedy pathway. First, the cytosol-localized enzyme choline/ethanolamine kinase catalyzes the conversion of choline into phosphocholine. Second, choline-phosphate cytidylyltransferase, localized to the endoplasmic reticulum membrane, catalyzes the conversion of phosphocholine to CDP-choline. Last, choline/ethanolaminephosphotransferase catalyzes phosphatidylcholine biosynthesis from CDP-choline. It requires either magnesium or manganese ions as cofactors. Phosphatidylethanolamine is also synthesized from phosphatidylserine at the mitochondrial inner membrane by phosphatidylserine decarboxylase. Phosphatidylserine, itself, is synthesized using a base-exchange reaction with phosphatidylcholine. This reaction is catalyzed by phosphatidylserine synthase which is located in the endoplasmic reticulum membrane.

Reactions:
1. Ethanolamine + Adenosine triphosphate => Adenosine diphosphate + Hydrogen Ion + O-Phosphoethanolamine; enzyme: Choline kinase alpha (Chka); EC 2.7.1.82
2. Cytidine triphosphate + O-Phosphoethanolamine => CDP-Ethanolamine + Pyrophosphate; enzyme: Ethanolamine-phosphate cytidylyltransferase (Pcyt2); EC 2.7.7.14
3. CDP-Ethanolamine + DG(20:4(5Z,8Z,11Z,14Z)/24:1(15Z)/0:0) => Cytidine monophosphate + PE(20:4(5Z,8Z,11Z,14Z)/24:1(15Z)); enzyme: Choline/ethanolaminephosphotransferase 1 (Cept1)
4. Transport: PE(20:4(5Z,8Z,11Z,14Z)/24:1(15Z)) [Endoplasmic Reticulum Membrane] => PE(20:4(5Z,8Z,11Z,14Z)/24:1(15Z)) [Mitochondrial Inner Membrane]
5. L-Serine + PC(20:4(5Z,8Z,11Z,14Z)/24:1(15Z)) => Choline + PS(20:4(5Z,8Z,11Z,14Z)/24:1(15Z)); enzyme: Phosphatidylserine synthase 1 (Ptdss1); EC 2.7.8.-
6. Transport: PS(20:4(5Z,8Z,11Z,14Z)/24:1(15Z)) [Endoplasmic Reticulum Membrane] => PS(20:4(5Z,8Z,11Z,14Z)/24:1(15Z)) [Mitochondrial Inner Membrane]
7. PS(20:4(5Z,8Z,11Z,14Z)/24:1(15Z)) => PE(20:4(5Z,8Z,11Z,14Z)/24:1(15Z)) + Carbon dioxide; enzyme: Phosphatidylserine decarboxylase proenzyme, mitochondrial (Pisd)

Linked pathways:
Phosphatidylcholine Biosynthesis via PC(20:4(5Z,8Z,11Z,14Z)/24:1(15Z))

Proteins:
Phosphatidylserine synthase 1 (Ptdss1, Q99LH2); Ethanolamine-phosphate cytidylyltransferase (Pcyt2, Q922E4); Choline kinase alpha (Chka, O54804); Choline/ethanolaminephosphotransferase 1 (Cept1, Q8BGS7); Phosphatidylserine decarboxylase proenzyme, mitochondrial (Pisd, Q8BSF4)

Metabolites:
Adenosine diphosphate; Adenosine triphosphate; CDP-Ethanolamine; Carbon dioxide; Choline; Cytidine monophosphate; Cytidine triphosphate; DG(20:4(5Z,8Z,11Z,14Z)/24:1(15Z)/0:0); Ethanolamine; Hydrogen Ion; L-Serine; O-Phosphoethanolamine; PC(20:4(5Z,8Z,11Z,14Z)/24:1(15Z)); PE(20:4(5Z,8Z,11Z,14Z)/24:1(15Z)); PS(20:4(5Z,8Z,11Z,14Z)/24:1(15Z)); Pyrophosphate

Pathway: Phosphatidylethanolamine Biosynthesis PE(20:4(5Z,8Z,11Z,14Z)/24:1(15Z)) (SMP0071653, PW072669)